One subsystem of EMBL GEMs Fervidobacterium thailandensis FC2004, a genome-scale metabolic model of Fervidobacterium thailandensis FC2004: 19 reactions and 26 genes.
The model file names no subsystems; reactions are grouped by the subsystem or pathway that their identifiers have in BiGG, VMH, KEGG or MetaCyc, so a group may be only a fragment of its pathway.

1. 3-deoxy-D-arabino-heptulosonate 7-phosphate synthetase, EC 2.5.1.54
   D-Erythrose 4-phosphate + H2O + Phosphoenolpyruvate → 2-Dehydro-3-deoxy-D-arabino-heptonate 7-phosphate + Phosphate  (cytosol)
   Genes: WP_069293562.1

2. 3-dehydroquinate synthase, EC 4.2.3.4
   2-Dehydro-3-deoxy-D-arabino-heptonate 7-phosphate → 3-Dehydroquinate + Phosphate  (cytosol)
   Genes: WP_083996687.1

3. 3-dehydroquinate dehydratase, irreversible, EC 4.2.1.10
   3-Dehydroquinate → 3-Dehydroshikimate + H2O  (cytosol)

4. Shikimate dehydrogenase, EC 1.1.1.282
   3-Dehydroshikimate + H+ + NADPH ⇌ NADP+ + Shikimate  (cytosol)

5. Shikimate kinase, EC 2.7.1.71
   ATP + Shikimate → ADP + H+ + Shikimate 5-phosphate  (cytosol)
   Genes: WP_069293559.1

6. 3-phosphoshikimate 1-carboxyvinyltransferase, EC 2.5.1.19
   Phosphoenolpyruvate + Shikimate 5-phosphate ⇌ 5-O-(1-Carboxyvinyl)-3-phosphoshikimate + Phosphate  (cytosol)
   Genes: WP_069293558.1

7. Chorismate synthase, EC 4.2.3.5
   5-O-(1-Carboxyvinyl)-3-phosphoshikimate → Chorismate + Phosphate  (cytosol)
   Genes: WP_069293557.1

8. Anthranilate synthase, EC 4.1.3.27
   Chorismate + L-Glutamine → Anthranilate + L-Glutamate + H+ + Pyruvate  (cytosol)
   Genes: WP_069293555.1 or WP_069293556.1 or WP_083996683.1 or (WP_069293555.1 and WP_069293556.1)

9. Anthranilate phosphoribosyltransferase, EC 2.4.2.18
   Anthranilate + 5-Phospho-alpha-D-ribose 1-diphosphate → Diphosphate + N-(5-Phospho-D-ribosyl)anthranilate  (cytosol)
   Genes: WP_069293555.1 or WP_069293556.1 or WP_083996684.1

10. Phosphoribosylanthranilate isomerase (irreversible), EC 5.3.1.24
   N-(5-Phospho-D-ribosyl)anthranilate → 1-(2-Carboxyphenylamino)-1-deoxy-D-ribulose 5-phosphate  (cytosol)
   Genes: WP_069293553.1

11. Indole-3-glycerol-phosphate synthase, EC 4.1.1.48
   1-(2-Carboxyphenylamino)-1-deoxy-D-ribulose 5-phosphate + H+ → C'-(3-Indolyl)-glycerol 3-phosphate + CO2 + H2O  (cytosol)
   Genes: WP_083996683.1

12. Tryptophan synthase (indoleglycerol phosphate), EC 4.2.1.20
   C'-(3-Indolyl)-glycerol 3-phosphate → Glyceraldehyde 3-phosphate + Indole  (cytosol)
   Genes: WP_069293552.1

13. Tryptophan synthase (indole), EC 4.2.1.20
   Indole + L-Serine → H2O + L-Tryptophan  (cytosol)
   Genes: WP_069293172.1 or WP_083996682.1

14. Phenylalanine transaminase, EC 2.6.1.9
   2-Oxoglutarate + L-Phenylalanine ⇌ L-Glutamate + Phenylpyruvate  (cytosol)
   Genes: WP_069292239.1 or WP_069293548.1 or WP_069293591.1 or WP_069293686.1 or WP_083996610.1

15. Tyrosine transaminase, EC 2.6.1.1, 2.6.1.5, 2.6.1.57
   2-Oxoglutarate + L-Tyrosine ⇌ 3-(4-Hydroxyphenyl)pyruvate + L-Glutamate  (cytosol)
   Genes: WP_069292239.1 or WP_069293548.1 or WP_069293591.1 or WP_069293686.1 or WP_083996610.1

16. Indolepyruvate ferredoxin oxidoreductase (phenylpyvurate)
   CoA + Phenylpyruvate + Ferredoxin (oxidized form 4:2) ⇌ CO2 + H+ + Phenylacetyl-CoA + Ferredoxin (reduced form 4:2)  (cytosol)
   Genes: (WP_069292447.1 and WP_069292448.1) or (WP_069293583.1 and WP_069293584.1 and WP_069293585.1 and WP_069293586.1)

17. Chorismate mutase, EC 5.4.99.5
   Chorismate → Prephenate  (cytosol)
   Genes: WP_069293562.1 or WP_083996686.1

18. Prephenate dehydrogenase, EC 1.3.1.12
   NAD+ + Prephenate → 3-(4-Hydroxyphenyl)pyruvate + CO2 + NADH  (cytosol)
   Genes: WP_083996685.1

19. Prephenate dehydratase, EC 4.2.1.91
   H+ + Prephenate → CO2 + H2O + Phenylpyruvate  (cytosol)
   Genes: WP_083996686.1

Subsystem: Tyrosine, Tryptophan, and Phenylalanine Metabolism